Methionine and cysteine metabolism in Escherichia coli O104 H4 str 11 02033 1
Subsystem of AGORA2 Escherichia coli O104 H4 str 11 02033 1, a genome-scale metabolic model of Escherichia coli O104 H4 str 11 02033 1, version 2.01. It holds 30 reactions and 42 genes.

1. homoserine O-succinyltransferase (HSST), EC 2.3.1.46
   L-homoserine + Succinyl-CoA -> CoA + O-Succinyl-L-homoserine  (cytosol)
   Genes: 1240769.3.2739.peg
   MetaNetX MNXR3051

2. O-succinylhomoserine lyase reversible (SHSL1r), EC 4.2.99.9
   L-cysteine + O-Succinyl-L-homoserine <-> L-cystathionine + H+ + Succinate  (cytosol)
   Genes: BAE60_RS13235 or WP_001297633.1
   MetaNetX MNXR15065

3. cystathionine b-lyase (CYSTL), EC 4.4.1.8
   L-cystathionine + H2O -> L-homocysteine + Ammonium + Pyruvate  (cytosol)
   Genes: 1240769.3.1181_18.peg
   MetaNetX MNXR93712

4. Adenosylhomocysteinase (AHC), EC 3.3.1.1
   S-Adenosyl-L-homocysteine + H2O <-> Adenosine + L-homocysteine  (cytosol)
   Genes: WP_001007142.1
   MetaNetX MNXR578

5. Cystathionine Beta-Synthase (CYSTS), EC 4.2.1.22
   L-homocysteine + L-serine -> L-cystathionine + H2O  (cytosol)
   Genes: 1240769.3.455_5.peg or 1240769.3.462_7.peg
   Rhea 10115; KEGG R01290; MetaNetX MNXR97019

6. Methionine Synthase (METS), EC 2.1.1.13
   5-Methyltetrahydrofolate + L-homocysteine -> H+ + L-methionine + 5,6,7,8-Tetrahydrofolate  (cytosol)
   Genes: 1240769.3.2746.peg
   Rhea 11175; KEGG R00946; MetaNetX MNXR101481

7. Methionine Adenosyltransferase (METAT), EC 2.5.1.6
   ATP + H2O + L-methionine -> S-Adenosyl-L-methionine + phosphate + Diphosphate  (cytosol)
   Genes: BAE60_RS04895 or BAE60_RS27785
   Rhea 21083; KEGG R00177; MetaNetX MNXR101407

8. Methyltransferase (5MTHCYST), EC 2.1.1.-
   5 Methyltetrahydropteroyltri L glutamate + S-Adenosyl-L-homocysteine + H+ <-> S-Adenosyl-L-methionine + Tetrahydropteroyltri L glutamate  (cytosol)
   Genes: WP_000153961.1 or BAE60_RS12620
   MetaNetX MNXR29256

9. S-adenosyl-L-methionine:(S)-coclaurine-N-methyltransferase (AMETCMT)
   S-Adenosyl-L-methionine + (S)-Coclaurine <-> S-Adenosyl-L-homocysteine + H+ + (S)-N-Methylcoclaurine  (cytosol)
   Genes: WP_001286556.1 or BAE60_RS08085

10. S-adenosylhomocysteine nucleosidase reversible (AHCYSNS_r), EC 3.2.2.9
   S-Adenosyl-L-homocysteine + H2O <-> Adenine + S-Ribosyl-L-homocysteine  (cytosol)
   Genes: BAE60_RS17235 and BAE60_RS17235
   MetaNetX MNXR579

11. S-ribosylhomocysteine cleavage enzyme (RHCCE), EC 4.4.1.21
   S-Ribosyl-L-homocysteine -> 4,5-dihydroxy-2,3-pentanedione + L-homocysteine  (cytosol)
   Genes: WP_001130210.1 or BAE60_RS03460
   MetaNetX MNXR4623

12. 5 methyltetrahydropteroyltriglutamate homocysteine S methyltransferase (MTHPTGHM), EC 2.1.1.14
   5 Methyltetrahydropteroyltri L glutamate + L-homocysteine -> L-methionine + Tetrahydropteroyltri L glutamate  (cytosol)
   Genes: 1240769.3.2550_18.peg
   MetaNetX MNXR7613

13. methionine g lyase (METGL), EC 4.4.1.11
   H2O + L-methionine -> 2-Oxobutanoate + Methanethiol + Ammonium  (cytosol)
   Genes: BAE60_RS25675
   MetaNetX MNXR83302

14. O-succinylhomoserine lyase (elimination), reversible (SHSL4r), EC 4.2.99.9
   H2O + O-Succinyl-L-homoserine <-> 2-Oxobutanoate + H+ + Ammonium + Succinate  (cytosol)
   Genes: WP_001297633.1 or BAE60_RS13235
   MetaNetX MNXR84197

15. L-methionine methanethiol-lyase (METML)
   L-methionine <-> 2-Aminobut-2-enoate + Methanethiol  (cytosol)
   Genes: BAE60_RS25675

16. L-methionine-S-oxide reductase, reversible (METSOXR1r), EC 1.8.4.13, 1.8.4.14
   L-Methionine Sulfoxide + Reduced thioredoxin <-> H2O + L-methionine + Oxidized thioredoxin  (cytosol)
   Genes: BAE60_RS14970
   MetaNetX MNXR83306

17. cysteine synthase (Thiosulfate) (CYSS3r), EC 2.5.1.47
   O-Acetyl-L-serine + Reduced thioredoxin + thiosulfate(2-) <-> Acetate + L-cysteine + H+ + Sulfite + Oxidized thioredoxin  (cytosol)
   Genes: BAE60_RS02200
   MetaNetX MNXR82091

18. Cysteine Desulfhydrase (CYSDS), EC 4.4.1.1
   L-cysteine + H2O -> Hydrogen sulfide + Ammonium + Pyruvate  (cytosol)
   Genes: BAE60_RS05735 or WP_001315867.1
   MetaNetX MNXR82085

19. cysteine synthase (CYSS), EC 2.5.1.47
   O-Acetyl-L-serine + Hydrogen sulfide -> Acetate + L-cysteine + H+  (cytosol)
   Genes: 1240769.3.455_5.peg or 1240769.3.462_7.peg
   MetaNetX MNXR30965

20. Cysteine Transaminase (CYSTA), EC 2.6.1.1, 2.6.1.3
   2-Oxoglutarate + L-cysteine <-> L-glutamate + 3-mercaptopyruvate  (cytosol)
   Genes: WP_000612044.1
   KEGG R00896; MetaNetX MNXR96990

21. 2-keto-4-methylthiobutyrate transamination (UNK3), EC 2.6.1.5, 2.6.1.57
   2-keto-4-methylthiobutyrate + L-glutamate -> 2-Oxoglutarate + L-methionine  (cytosol)
   Genes: BAE60_RS19495
   KEGG R07396; MetaNetX MNXR95923

22. 3-Mercaptopyruvate:Cyanide Sulfurtransferase (HMR_6515), EC 2.8.1.2
   3-mercaptopyruvate + Sulfite -> Pyruvate + thiosulfate(2-)  (cytosol)
   Genes: BAE60_RS20680 or WP_000951213.1
   Rhea 21743; KEGG R03105

23. 3-sulfolactate bisulfite-lyase (SLBSL)
   3-Sulfolactate <-> H+ + Pyruvate + Sulfite  (cytosol)
   Genes: WP_001237796.1 or BAE60_RS21925

24. 3-Mercaptolactate:NAD+ Oxidoreductase (MCLOR), EC 1.1.1.27
   3-Mercaptolactate + NAD+ <-> H+ + 3-mercaptopyruvate + NADH  (cytosol)
   Genes: BAE60_RS11125
   MetaNetX MNXR69411

25. 3-Mercaptopyruvate Sulfurtransferase (MCPST), EC 2.8.1.2
   hydrogen cyanide + 3-mercaptopyruvate -> H+ + Pyruvate + thiocyanate  (cytosol)
   Genes: BAE60_RS20680 or WP_000951213.1
   KEGG R03106; MetaNetX MNXR101422

26. O-Acetyl-L-homoserine succinate-lyase (adding cysteine) (METB1), EC 2.5.1.48
   O-Acetyl-L-homoserine + L-cysteine -> Acetate + L-cystathionine + H+  (cytosol)
   Genes: 1240769.3.2669.peg
   MetaNetX MNXR79604

27. S-adenosyl-L-methionine:S-adenosyl-L-methionine 3-amino-3-carboxypropyltransferase (AMTH3A3CPT)
   3 S-Adenosyl-L-methionine <-> 3 5-Methylthioadenosine + 4 H+ + Nicotianamine  (cytosol)
   Genes: BAE60_RS02200

28. RE3009C
   Phosphoadenosine phosphosulfate + Reduced thioredoxin -> 2 H+ + adenosine 3,5-bismonophosphate(4-) + Sulfite + Oxidized thioredoxin  (cytosol)
   Genes: (unknown gene and BAE60_RS03895) or (WP_000213043.1 or WP_000526492.1)
   MetaNetX MNXR83571

29. Serine acetyltransferase (EC 2.3.1.30) (SERATi)
   Acetyl-CoA + L-serine -> O-Acetyl-L-serine + CoA  (cytosol)
   Genes: 1240769.3.2262_1.peg or 1240769.3.3683_4.peg or 1240769.3.4505_1.peg
   MetaNetX MNXR4808

30. L-Serine Ammonia-Lyase Ec:4.3.1.17 (r0060)
   L-serine -> Ammonium + Pyruvate  (cytosol)
   Genes: WP_000624298.1 or WP_000622115.1 or ((BAE60_RS06260 or BAE60_RS24770 or BAE60_RS04075) and (BAE60_RS04075 or BAE60_RS06260 or BAE60_RS24770))
   MetaNetX MNXR84190